One subsystem of GEM_ADVE_OB3b_sMMO (junwony/OB3b_GEM), a genome-scale metabolic model of an organism or community that the file does not name: 3 reactions and 3 genes.
The model file names no subsystems; reactions are grouped by the subsystem or pathway that their identifiers have in BiGG, VMH, KEGG or MetaCyc, so a group may be only a fragment of its pathway.

- ATP + L-Alanine + UDP-MurNAc => ADP + Phosphate + H+ + UDP-N-acetylmuramoyl-L-alanine in the cytosol. UDP-N-acetylmuramate:L-alanine ligase (ADP-forming) (EC 6.3.2.8), encoded by ADVE02_v2_12773. Rhea 23375, 23373; KEGG R03193; MetaNetX MNXR138901, MNXR141984.
- ATP + D-Glutamate + UDP-N-acetylmuramoyl-L-alanine => ADP + Phosphate + H+ + UDP-N-acetylmuramoyl-L-alanyl-D-glutamate in the cytosol. UDP-N-acetylmuramoyl-L-alanine:D-glutamate ligase(ADP-forming) (EC 6.3.2.9), encoded by ADVE02_v2_12776. Rhea 16430, 16432; KEGG R02783; MetaNetX MNXR105038, MNXR138900.
- L-Glutamate <=> D-Glutamate in the cytosol. glutamate racemase (EC 5.1.1.3), encoded by ADVE02_v2_12784. Rhea 12816; KEGG R00260; MetaNetX MNXR100288.

Subsystem: D-Glutamine and D-glutamate metabolism